AGORA2 Enterococcus faecium E1613: Aminosugar metabolism
Organism: Enterococcus faecium E1613
11 reactions and 10 genes.

reaction | equation | compartment | EC | gene rule | PMID
ACGAMK: N-Acetylglucosamine Kinase | N-acetyl-D-glucosamine + ATP => N-acetyl-D-glucosamine 6-phosphate(2-) + ADP + H+ | cytosol | 2.7.1.59 | - | -
AGDC: N-Acetylglucosamine-6-Phosphate Deacetylase | N-acetyl-D-glucosamine 6-phosphate(2-) + H2O => Acetate + D-Glucosamine 6-phosphate | cytosol | 3.5.1.25 | OII_RS09710 | -
G6PDA: Glucosamine-6-Phosphate Deaminase | D-Glucosamine 6-phosphate + H2O => D-Fructose 6-phosphate + Ammonium | cytosol | 3.5.99.6 | OII_RS18420 | -
GF6PTA: Glutamine-Fructose-6-Phosphate Transaminase | D-Fructose 6-phosphate + L-glutamine => D-Glucosamine 6-phosphate + L-glutamate | cytosol | 2.6.1.16 | 1138903.3.1104.peg | -
AMANAPEr: N-acetylmannosamine 6-phosphate epimerase | N-acetyl-D-mannosamine 6-phosphate(2-) <=> N-acetyl-D-glucosamine 6-phosphate(2-) | cytosol | 5.1.3.9 | OII_RS11095 | -
AMANK: N-Acetyl-D-Mannosamine Kinase | N-acetyl-D-mannosamine + ATP => N-acetyl-D-mannosamine 6-phosphate(2-) + ADP + H+ | cytosol | 2.7.1.60 | OII_RS13300 | -
UAGDP: UDP-N-Acetylglucosamine Diphosphorylase | N-Acetyl-D-glucosamine 1-phosphate + H+ + UTP => Diphosphate + UDP-N-acetyl-alpha-D-glucosamine(2-) | cytosol | 2.7.7.23 | 1138903.3.1670_5_4.peg | -
UAG2E: UDP-N-acetylglucosamine 2-epimerase | UDP-N-acetyl-alpha-D-glucosamine(2-) <=> UDP-N-acetyl-D-mannosamine | cytosol | 5.1.3.14 | - | -
UACMAMAT: beta-1,4-N-acetylmannosaminyltransferase | UDP-N-acetyl-D-mannosamine + Undecaprenyl diphospho N-acetyl-glucosamine <=> N-Acetyl-beta-D-mannosaminyl-1,4-N-acetyl-D- glucosaminyldiphosphoundecaprenol + H+ + UDP | cytosol | 2.4.1.187 | - | -
UAG4E: UDP-N-Acetylglucosamine 4-Epimerase | UDP-N-acetyl-alpha-D-glucosamine(2-) <=> UDP-N-acetyl-D-galactosamine(2-) | cytosol | 5.1.3.7 | OII_RS08385 or OII_RS12265 | -
UAGCVT_r: UDP-N-acetylglucosamine 1-carboxyvinyltransferase (EC 2.5.1.7) | Phosphoenolpyruvate + UDP-N-acetyl-alpha-D-glucosamine(2-) <=> phosphate + UDP-N-acetyl-3-O-(1-carboxyvinyl)-D-glucosamine | cytosol | 2.5.1.7 | OII_RS13320 or OII_RS14185 | -